adenosylcobalamin salvage from cobalamin in an organism or community that the file does not name
Subsystem of UTI89 (PaulineGHG/aucomana), a genome-scale metabolic model of an organism or community that the file does not name. It holds 5 reactions and 2 genes.

reaction | equation | compartment | EC | gene rule | PMID
ethanolamine utilization cobalamin adenosyltransferase | cob(I)alamin-[corrinoid adenosyltranferase] + ATP -> adenosylcob(III)alamin-[corrinoid adenosyltranferase] + triphosphate | cytosol | - | (UTI89_C2783) or (UTI89_C1538) | -
ethanolamine utilization cobalamin adenosyltransferase | adenosylcob(III)alamin-[corrinoid adenosyltranferase] -> adenosylcobalamin + a | cytosol | - | (UTI89_C2783) or (UTI89_C1538) | -
ethanolamine utilization cobalamin adenosyltransferase | cob(II)alamin + a -> cob(II)alamin-[corrinoid adenosyltranferase] | cytosol | - | (UTI89_C1538) or (UTI89_C2783) | -
RXN-19334 | 2 cob(II)alamin-[corrinoid adenosyltranferase] + a [reduced flavoprotein] -> 2 cob(I)alamin-[corrinoid adenosyltranferase] + an [oxidized flavoprotein] + 2 H+ | cytosol | - | - | -
RXN-19341 | 2 cob(I)alamin + an [oxidized flavoprotein] + 2 H+ -> 2 cob(II)alamin + a [reduced flavoprotein] | cytosol | - | - | -